One subsystem of Staphylococcus_epidermidis (RamanLab/Metabolic-Modelling-of-the-ISS-Microbiome), a genome-scale metabolic model of Staphylococcus epidermidis: 3 reactions and 3 genes.
The model file names no subsystems; reactions are grouped by the subsystem or pathway that their identifiers have in BiGG, VMH, KEGG or MetaCyc, so a group may be only a fragment of its pathway.

1. 2-phenylacetamide amidohydrolase, EC 3.5.1.4
   H2O + H+ + 2-Phenylacetamide <=> NH3 + PACT  (cytosol)
   Genes: SE1633

2. acetaldehyde:NAD+ oxidoreductase (CoA-acetylating), EC 1.2.1.10
   NAD + CoA + Acetaldehyde <=> NADH + Acetyl-CoA + H+  (cytosol)
   Genes: SE0506

3. L-Phenylalanine:2-oxoglutarate aminotransferase, EC 2.6.1.5, 2.6.1.58, 2.6.1.57, 2.6.1.9, 2.6.1.1
   2-Oxoglutarate + L-Phenylalanine <=> L-Glutamate + Phenylpyruvate  (cytosol)
   Genes: SE0504

Subsystem: Phenylalanine metabolism